One subsystem of bin_48 (hariszaf/microbetag), a genome-scale metabolic model of an organism or community that the file does not name: 8 reactions and 9 genes.
The model file names no subsystems; reactions are grouped by the subsystem or pathway that their identifiers have in BiGG, VMH, KEGG or MetaCyc, so a group may be only a fragment of its pathway.

1. (2S,3R)-3-hydroxybutane-1,2,3-tricarboxylate pyruvate-lyase (succinate-forming), EC 4.1.3.30
   Methylisocitrate <=> Pyruvate + Succinate  (cytosol)
   Genes: bin_48.peg.1517

2. glycerone-phosphate phosphate-lyase (methylglyoxal-forming), EC 4.2.3.3
   Glycerone-phosphate => 2-Oxopropanal + Phosphate  (cytosol)
   Genes: bin_48.peg.3134

3. Propionyladenylate:CoA propionyltransferase, EC 6.2.1.1, 6.2.1.17
   Propionyladenylate + CoA => AMP + H+ + Propionyl-CoA  (cytosol)
   Genes: bin_48.peg.2555

4. propanoyl-CoA:oxaloacetate C-propanoyltransferase (thioester-hydrolysing, 1-carboxyethyl-forming), EC 2.3.3.5, 4.1.3.31
   Propionyl-CoA + H2O + Oxaloacetate => 2-Methylcitrate + CoA + H+  (cytosol)
   Genes: bin_48.peg.1518

5. 2-Hydroxybutane-1,2,3-tricarboxylate hydro-lyase, EC 4.2.1.79
   2-Methylcitrate <=> cis-2-Methylaconitate + H2O  (cytosol)
   Genes: bin_48.peg.1520

6. propanoyl-CoA:phosphate propanoyltransferase, EC 2.3.1.-, 2.3.1.222, 2.3.1.8
   Phosphate + Propionyl-CoA <=> Propionyl phosphate + CoA  (cytosol)
   Genes: bin_48.peg.3208

7. Propanoate:CoA ligase (ADP-forming), EC 6.2.1.13
   Propionate + ATP + CoA => ADP + Phosphate + Propionyl-CoA  (cytosol)
   Genes: bin_48.peg.1513

8. Propane-1,3-diol:NAD+ 1-oxidoreductase, EC 1.1.1.1, 1.1.1.202
   Propanal + NADH + H+ <=> Optal + NAD  (cytosol)
   Genes: bin_48.peg.354 or bin_48.peg.238

Subsystem: Propanoate metabolism